KBase model GCF_000212735.1: One carbon pool by folate
Organism: Haliscomenobacter hydrossis DSM 1100
7 reactions and 6 genes.
The model file names no subsystems; reactions are grouped by the subsystem or pathway that their identifiers have in BiGG, VMH, KEGG or MetaCyc, so a group may be only a fragment of its pathway.

reaction | equation | compartment | EC | gene rule | PMID
5-methyltetrahydrofolate:NADP+ oxidoreductase | NADP + 5-Methyltetrahydrofolate ⇌ NADPH + H+ + 5-10-Methylenetetrahydrofolate | cytosol | 1.5.1.20 | HALHY_RS13295 | -
5,10-methylenetetrahydrofolate:NADP+ oxidoreductase | NADP + 5-10-Methylenetetrahydrofolate ⇌ NADPH + 5-10-Methenyltetrahydrofolate | cytosol | 1.5.1.5 | HALHY_RS28880 | -
5,10-Methenyltetrahydrofolate 5-hydrolase(decyclizing) | H2O + 5-10-Methenyltetrahydrofolate ⇌ H+ + 10-Formyltetrahydrofolate | cytosol | 3.5.4.9 | HALHY_RS01190 or HALHY_RS28880 | -
Formate:tetrahydrofolate ligase (ADP-forming) | ATP + Formate + Tetrahydrofolate ⇌ ADP + Phosphate + 10-Formyltetrahydrofolate | cytosol | 6.3.4.3 | HALHY_RS01190 | -
5-methyltetrahydrofolate:NAD+ oxidoreductase | NAD + 5-Methyltetrahydrofolate ⇌ NADH + H+ + 5-10-Methylenetetrahydrofolate | cytosol | 1.5.1.20 | HALHY_RS13295 | -
5,6,7,8-Tetrahydrofolate:NADP+ oxidoreductase | NADP + Tetrahydrofolate ⇌ NADPH + H+ + Dihydrofolate | cytosol | 1.5.1.3 | HALHY_RS17845 and HALHY_RS36125 and HALHY_RS32605 | -
Dihydrofolate:NADP+ oxidoreductase | NADP + Dihydrofolate ⇌ NADPH + H+ + Folate | cytosol | 1.5.1.3 | HALHY_RS17845 and HALHY_RS36125 and HALHY_RS32605 | -